bin3.mdl (vicru93/Community-scale-metabolic-modelling-in-AD): Peptidoglycan biosynthesis
Organism: an organism or community that the file does not name
5 reactions and 6 genes.
The model file names no subsystems; reactions are grouped by the subsystem or pathway that their identifiers have in BiGG, VMH, KEGG or MetaCyc, so a group may be only a fragment of its pathway.

reaction | equation | compartment | EC | gene rule | PMID
UDP-N-acetyl-D-glucosamine:N-acetyl-alpha-D-muramyl(oyl-L-Ala-gamma-D-Glu-L-Lys-D-Ala-D-Ala)-diphosphoundecaprenol 4-beta-N-acetylglucosaminlytransferase | UDP-N-acetylglucosamine + MurAc(oyl-L-Ala-D-gamma-Glu-L-Lys-D-Ala-D-Ala)-diphospho- undecaprenol ⇌ UDP + Undecaprenyl-diphospho-N-acetylmuramoyl-(N-acetylglucosamine)-L-alanyl-gamma-D-glutamyl-L-lysyl-D-alanyl-D-alanine | cytosol | 2.4.1.227 | bin3.fa_assembly.RAST.CDS.5 and bin3.fa_assembly.RAST.CDS.5_mRNA | -
UDP-N-acetylmuramoyl-L-alanyl-D-glutamyl-L-lysine:alanyl-D-alanine | ATP + Ala-Ala + UDP-N-acetylmuramoyl-L-alanyl-gamma-D-glutamyl-L-lysine → ADP + Phosphate + H+ + UDPMurAc(oyl-L-Ala-D-gamma-Glu-L-Lys-D-Ala-D-Ala) | cytosol | 6.3.2.10 | bin3.fa_assembly.RAST.CDS.7 and bin3.fa_assembly.RAST.CDS.7_mRNA | -
Undecaprenyl-diphosphate phosphohydrolase | H2O + Bactoprenyl diphosphate → Phosphate + 2 H+ + Undecaprenylphosphate | cytosol | 3.6.1.27 | bin3.fa_assembly.RAST.CDS.580_mRNA and bin3.fa_assembly.RAST.CDS.580 | -
UDP-N-acetylmuramoyl-L-alanyl-gamma-D-glutamyl-meso-2,6-diaminopimeloyl-D-alanyl-D-alanine:undecaprenyl-phosphate phospho-N-acetylmuramoyl-pentapeptide-transferase | Undecaprenylphosphate + UDP-N-acetylmuramoyl-L-alanyl-D-glutamyl-6-carboxy-L-lysyl-D-alanyl- D-alanine → UMP + Undecaprenyl-diphospho-N-acetylmuramoyl-L-alanyl-D-glutamyl-meso-2-6-diaminopimeloyl-D-alanyl-D-alanine | cytosol | 2.7.8.13 | - | -
UDP-N-acetyl-D-glucosamine:undecaprenyl-diphospho-N-acetylmuramoyl-L-alanyl-gamma-D-glutamyl-meso-2,6-diaminopimeloyl-D-alanyl-D-alanine 4-beta-N-acetylglucosaminlytransferase | UDP-N-acetylglucosamine + Undecaprenyl-diphospho-N-acetylmuramoyl-L-alanyl-D-glutamyl-meso-2-6-diaminopimeloyl-D-alanyl-D-alanine ⇌ UDP + Undecaprenyl-diphospho-N-acetylmuramoyl--N-acetylglucosamine-L-ala-D-glu-meso-2-6-diaminopimeloyl-D-ala-D-ala | cytosol | 2.4.1.227 | bin3.fa_assembly.RAST.CDS.5 and bin3.fa_assembly.RAST.CDS.5_mRNA | -